Results_151006_Anaerobic_0.25_iMM904_NADcorrected_1127_FTHFLm_Rintala_Anaerobic (tlawrence3/Tasmanian-Devil): Reactions with no subsystem
Organism: Saccharomyces cerevisiae S288C
15 reactions and 19 genes.

reaction | equation | compartment | EC | gene rule | PMID
R_ACACT1 | 2 Acetyl_CoA -> Acetoacetyl_CoA + Coenzyme_A | cytosol | - | ERG10 [YPL028W] | -
R_biomass_published | 1.1348 1 3 beta D Glucan [cytosol] + 0.4588 L_Alanine [cytosol] + 0.046 AMP [cytosol] + 0.1607 L_Arginine [cytosol] + 0.1017 L_Asparagine [cytosol] + 0.2975 L_Aspartate [cytosol] + 59.276 ATP [cytosol] + 1e-06 cAMP [cytosol] + 1e-06 Chitin monomer [cytosol] + 0.0447 CMP [cytosol] + 1e-06 Coenzyme_A [cytosol] + 0.0066 L_Cysteine [cytosol] + 0.0036 dAMP [cytosol] + 0.0024 dCMP [cytosol] + 0.0024 dGMP [cytosol] + 0.0036 dTMP [cytosol] + 0.0007 Ergosterol [cytosol] + 1e-06 FAD [cytosol] + 0.1054 L_Glutamine [cytosol] + 0.3018 L_Glutamate [cytosol] + 0.2904 Glycine [cytosol] + 0.5185 Glycogen [cytosol] + 0.046 GMP [cytosol] + 1e-06 Reduced_glutathione [cytosol] + 59.276 H2O [cytosol] + 0.0663 L_Histidine [cytosol] + 0.1927 L_Isoleucine [cytosol] + 0.2964 L_Leucine [cytosol] + 0.2862 L_Lysine [cytosol] + 0.8079 Mannan [cytosol] + 0.0507 L_Methionine [cytosol] + 1e-06 NAD+ [cytosol] + 6e-06 Phosphatidate yeast specific [cytosol] + 6e-05 Phosphatidylcholine yeast specific [cytosol] + 4.5e-05 phosphatidylethanolamine yeast specific [cytosol] + 0.1339 L_Phenylalanine [cytosol] + 1e-06 Protoheme [mitochondrion] + 0.1647 L_Proline [cytosol] + 1.7e-05 phosphatidylserine yeast specific [cytosol] + 5.3e-05 phosphatidyl 1D myo inositol yeast specific [cytosol] + 1e-06 Ubiquinone_6 [mitochondrion] + 0.00099 Riboflavin [cytosol] + 0.1854 L_Serine [cytosol] + 0.02 Sulfate [cytosol] + 1e-06 5 6 7 8 Tetrahydrofolate [cytosol] + 1e-06 Thiamin_triphosphate [cytosol] + 0.1914 L_Threonine [cytosol] + 0.0234 Trehalose [cytosol] + 6.6e-05 triglyceride yeast specific [cytosol] + 0.0284 L_Tryptophan [cytosol] + 0.102 L_Tyrosine [cytosol] + 0.0599 UMP [cytosol] + 0.2646 L_Valine [cytosol] + 0.0015 zymosterol [cytosol] -> 59.276 ADP [cytosol] + 58.7 H [cytosol] + 59.305 Phosphate [cytosol] | several | - | - | -
R_ACCOACr | Acetyl_CoA + ATP + Bicarbonate <-> ADP + H + Malonyl_CoA + Phosphate | cytosol | - | ACC1 [YNR016C] | -
R_DHFRi | 7 8 Dihydrofolate + H + Nicotinamide adenine dinucleotide phosphate reduced -> NADP+ + 5 6 7 8 Tetrahydrofolate | cytosol | - | DFR1 [YOR236W] | -
R_G5SADr | L Glutamate 5 semialdehyde <-> 1 Pyrroline 5 carboxylate + H2O + H | cytosol | - | - | -
R_GLUDyi | 2_Oxoglutarate + H + Nicotinamide adenine dinucleotide phosphate reduced + Ammonium -> L_Glutamate + H2O + NADP+ | cytosol | - | GDH1 [YOR375C] or GDH3 [YAL062W] | -
R_GTHO | Oxidized_glutathione + H + Nicotinamide adenine dinucleotide phosphate reduced -> 2 Reduced_glutathione + NADP+ | cytosol | - | (GLR1 [YPL091W] and GRX2 [YDR513W]) or (GLR1 [YPL091W] and GRX1 [YCL035C]) or (GLR1 [YPL091W] and GRX3 [YDR098C]) or (GLR1 [YPL091W] and GRX4 [YER174C]) | -
R_HSDyi | L Aspartate 4 semialdehyde + H + Nicotinamide adenine dinucleotide phosphate reduced -> L_Homoserine + NADP+ | cytosol | - | HOM6 [YJR139C] | -
R_NNAT | ATP + H + Nicotinate D ribonucleotide -> Deamino_NAD + Diphosphate | cytosol | - | NMA1 [YLR328W] or NMA2 [YGR010W] | -
R_OCBTi | Carbamoyl_phosphate + Ornithine -> L_Citrulline + H + Phosphate | cytosol | - | ARG3 [YJL088W] | -
R_PDHcm | Dihydrolipoamide + NAD+ -> H + Lipoamide + Nicotinamide adenine dinucleotide reduced | mitochondrion | - | KGD1 [YIL125W] and KGD2 [YDR148C] and LPD1 [YFL018C] | -
R_PRMICIi | 1 5 Phosphoribosyl 5 5 phosphoribosylamino methylideneaminoimidazole 4 carboxamide -> 5 5 phospho 1 deoxyribulos 1 ylamino methylideneamino 1 5 phosphoribosyl imidazole 4 carboxamide | cytosol | - | HIS6 [YIL020C] | -
R_PSCVTi | Phosphoenolpyruvate + Shikimate 5 phosphate -> 5 O 1 Carboxyvinyl 3 phosphoshikimate + Phosphate | cytosol | - | ARO1 [YDR127W] | -
R_SHK3D | 3_Dehydroshikimate + H + Nicotinamide adenine dinucleotide phosphate reduced -> NADP+ + Shikimate | cytosol | - | ARO1 [YDR127W] | -
R_TMPKr | ATP + Thiamin_monophosphate <-> ADP + Thiamine_diphosphate | cytosol | - | - | -